SRR22360846_bin.1 (ParkinsonLab/Chicken_microbiome): sucrose biosynthesis III
Organism: an organism or community that the file does not name
4 reactions and 1 gene.

- D-glucose-6-phosphate <=> D-fructose-6-phosphate in the cytosol. D-glucose-6-phosphate aldose-ketose-isomerase (EC 5.3.1.9), encoded by k141_12573_76096_75053. KEGG R00771; MetaNetX MNXR106678.
- beta-D-Glucose 6-phosphate <=> D-fructose-6-phosphate in the cytosol. beta-D-Glucose 6-phosphate ketol-isomerase (EC 5.3.1.9), encoded by k141_12573_76096_75053.
- D-glucose-6-phosphate <=> beta-D-Glucose 6-phosphate in the cytosol. alpha-D-Glucose 6-phosphate ketol-isomerase (EC 5.3.1.9), encoded by k141_12573_76096_75053.
- 6-O-phosphonato-alpha-D-glucopyranose <=> 6-O-phosphonato-beta-D-fructofuranose in the cytosol. alpha-D-Glucose 6-phosphate ketol-isomerase (EC 5.3.1.9), encoded by k141_12573_76096_75053.